A KEGG organism pathway
Organism: Achromobacter deleyi (Prokaryotes > Bacteria > Betaproteobacteria > Achromobacter) (part 2 of 3)
Projected from a reference pathway through KEGG orthologs, so not all of it need apply to this organism.

[Reaction sequence 15]
(5) New starting compound: D-Ribulose 5-phosphate <=> L-3,4-Dihydroxybutan-2-one 4-phosphate. D-Ribulose 5-phosphate <=> L-3,4-Dihydroxybutan-2-one 4-phosphate + Formate (R07281, EC 4.1.99.12). Catalysed by 3,4-dihydroxy 2-butanone 4-phosphate synthase: HLG70_21425; 3,4-dihydroxy 2-butanone 4-phosphate synthase / GTP cyclohydrolase II: ribB.
(6) 5-Amino-6-(1-D-ribitylamino)uracil + L-3,4-Dihydroxybutan-2-one 4-phosphate <=> 6,7-Dimethyl-8-(D-ribityl)lumazine. 5-Amino-6-(1-D-ribitylamino)uracil + L-3,4-Dihydroxybutan-2-one 4-phosphate <=> 6,7-Dimethyl-8-(D-ribityl)lumazine + 2 H2O + Orthophosphate (R04457, EC 2.5.1.78). Catalysed by 6,7-dimethyl-8-ribityllumazine synthase: HLG70_26215.
(7) 6,7-Dimethyl-8-(D-ribityl)lumazine <=> Riboflavin. 2 6,7-Dimethyl-8-(D-ribityl)lumazine <=> Riboflavin + 5-Amino-6-(1-D-ribitylamino)uracil (R00066, EC 2.5.1.9). Catalysed by riboflavin synthase: HLG70_10880.
(8) Riboflavin <=> FMN. ATP + Riboflavin <=> ADP + FMN (R00549, EC 2.7.1.26). Catalysed by riboflavin kinase / FMN adenylyltransferase: HLG70_03505.
(9) FMN <=> FAD. ATP + FMN <=> Diphosphate + FAD (R00161, EC 2.7.7.2). Catalysed by riboflavin kinase / FMN adenylyltransferase: HLG70_03505.

[Reaction sequence 16 (genes listed for only part of it)]
(1) D-Glyceraldehyde 3-phosphate + Pyruvate <=> 1-Deoxy-D-xylulose 5-phosphate. Pyruvate + D-Glyceraldehyde 3-phosphate <=> 1-Deoxy-D-xylulose 5-phosphate + CO2 (R05636, EC 2.2.1.7). Catalysed by 1-deoxy-D-xylulose-5-phosphate synthase: dxs (HLG70_13915).
(2) 1-Deoxy-D-xylulose 5-phosphate <=> 2-C-Methyl-D-erythritol 4-phosphate. 2-C-Methyl-D-erythritol 4-phosphate + NADP+ <=> 1-Deoxy-D-xylulose 5-phosphate + NADPH + H+ (R05688, EC 1.1.1.267). Catalysed by 1-deoxy-D-xylulose-5-phosphate reductoisomerase: HLG70_09965.
(3) 2-C-Methyl-D-erythritol 4-phosphate <=> 4-(Cytidine 5'-diphospho)-2-C-methyl-D-erythritol. 2-C-Methyl-D-erythritol 4-phosphate + CTP <=> 4-(Cytidine 5'-diphospho)-2-C-methyl-D-erythritol + Diphosphate (R05633, EC 2.7.7.60). Catalysed by 2-C-methyl-D-erythritol 4-phosphate cytidylyltransferase: HLG70_15555.
(4) 4-(Cytidine 5'-diphospho)-2-C-methyl-D-erythritol <=> 2-Phospho-4-(cytidine 5'-diphospho)-2-C-methyl-D-erythritol. 4-(Cytidine 5'-diphospho)-2-C-methyl-D-erythritol + ATP <=> 2-Phospho-4-(cytidine 5'-diphospho)-2-C-methyl-D-erythritol + ADP (R05634, EC 2.7.1.148). Catalysed by 4-diphosphocytidyl-2-C-methyl-D-erythritol kinase: ispE (HLG70_26035).
(5) 2-Phospho-4-(cytidine 5'-diphospho)-2-C-methyl-D-erythritol <=> 2-C-Methyl-D-erythritol 2,4-cyclodiphosphate. 2-Phospho-4-(cytidine 5'-diphospho)-2-C-methyl-D-erythritol <=> 2-C-Methyl-D-erythritol 2,4-cyclodiphosphate + CMP (R05637, EC 4.6.1.12). Catalysed by 2-C-methyl-D-erythritol 2,4-cyclodiphosphate synthase: HLG70_15550.
(6) 2-C-Methyl-D-erythritol 2,4-cyclodiphosphate <=> 1-Hydroxy-2-methyl-2-butenyl 4-diphosphate. 2-C-Methyl-D-erythritol 2,4-cyclodiphosphate + 2 Reduced ferredoxin <=> 1-Hydroxy-2-methyl-2-butenyl 4-diphosphate + H2O + 2 Oxidized ferredoxin (R08689, EC 1.17.7.1). Catalysed by (E)-4-hydroxy-3-methylbut-2-enyl-diphosphate synthase: ispG (HLG70_12570). Alternatively: 1-Hydroxy-2-methyl-2-butenyl 4-diphosphate + H2O + Oxidized flavodoxin <=> 2-C-Methyl-D-erythritol 2,4-cyclodiphosphate + Reduced flavodoxin (R10859, EC 1.17.7.3). Catalysed by (E)-4-hydroxy-3-methylbut-2-enyl-diphosphate synthase: ispG.
(7) 1-Hydroxy-2-methyl-2-butenyl 4-diphosphate <=> Isopentenyl diphosphate. 1-Hydroxy-2-methyl-2-butenyl 4-diphosphate + 2 Reduced ferredoxin + 2 H+ <=> Isopentenyl diphosphate + 2 Oxidized ferredoxin + H2O (R05884, EC 1.17.7.4). Catalysed by 4-hydroxy-3-methylbut-2-en-1-yl diphosphate reductase: ispH (HLG70_14130).
(8) Isopentenyl diphosphate <=> Dimethylallyl diphosphate. Reaction R01123. No gene is listed for this step.

[Reaction sequence 17 (genes listed for only part of it)]
(1) L-Aspartate <=> 4-Phospho-L-aspartate. Reaction R00480 (HLG70_01455), as in step 1 of reaction sequence 10.
(2) 4-Phospho-L-aspartate <=> L-Aspartate 4-semialdehyde. Reaction R02291 (asd), as in step 2 of reaction sequence 10.
(3) L-Aspartate 4-semialdehyde <=> (2S,4S)-4-Hydroxy-2,3,4,5-tetrahydrodipicolinate. L-Aspartate 4-semialdehyde + Pyruvate <=> (2S,4S)-4-Hydroxy-2,3,4,5-tetrahydrodipicolinate + H2O (R10147, EC 4.3.3.7). Catalysed by 4-hydroxy-tetrahydrodipicolinate synthase: HLG70_01155, HLG70_08685, HLG70_08990, HLG70_14850, HLG70_16420, HLG70_16610, dapA (HLG70_22370), dapA (HLG70_24220), HLG70_24975.
(4) (2S,4S)-4-Hydroxy-2,3,4,5-tetrahydrodipicolinate <=> 2,3,4,5-Tetrahydrodipicolinate. 2,3,4,5-Tetrahydrodipicolinate + NAD+ + H2O <=> (2S,4S)-4-Hydroxy-2,3,4,5-tetrahydrodipicolinate + NADH + H+ (R04198, EC 1.17.1.8). Catalysed by 4-hydroxy-tetrahydrodipicolinate reductase: dapB (HLG70_16735). Alternatively: 2,3,4,5-Tetrahydrodipicolinate + NADP+ + H2O <=> (2S,4S)-4-Hydroxy-2,3,4,5-tetrahydrodipicolinate + NADPH + H+ (R04199, EC 1.17.1.8). Catalysed by 4-hydroxy-tetrahydrodipicolinate reductase: dapB.
(5) 2,3,4,5-Tetrahydrodipicolinate <=> LL-2,6-Diaminoheptanedioate. Reaction R07613. No gene is listed for this step.
(6) LL-2,6-Diaminoheptanedioate <=> meso-2,6-Diaminoheptanedioate (R02735, EC 5.1.1.7). Catalysed by diaminopimelate epimerase: dapF (HLG70_22740).
(7) meso-2,6-Diaminoheptanedioate <=> L-Lysine. meso-2,6-Diaminoheptanedioate <=> L-Lysine + CO2 (R00451, EC 4.1.1.20). Catalysed by diaminopimelate decarboxylase: lysA (HLG70_03205), lysA (HLG70_22240).

[Reaction sequence 18 (genes listed for only part of it)]
(1) D-Glucose 1-phosphate <=> ADP-glucose. Reaction R00948. No gene is listed for this step.
(2) ADP-glucose <=> Amylose. ADP-glucose + Amylose <=> ADP + Amylose (R02421, EC 2.4.1.21). Catalysed by starch synthase: glgA (HLG70_06780).
(3) Amylose <=> Starch (R02110, EC 2.4.1.18). Catalysed by 1,4-alpha-glucan branching enzyme: glgB (HLG70_06765).
(4) Starch <=> Maltodextrin. Starch + n H2O <=> (n+1) Maltodextrin (R11261, EC 3.2.1.68). Catalysed by isoamylase: glgX (HLG70_06760).
(5) Maltodextrin <=> 1-alpha-D-[(1->4)-alpha-D-Glucosyl](n-1)-alpha-D-glucopyranoside (R01824, EC 5.4.99.15). Catalysed by (1->4)-alpha-D-glucan 1-alpha-D-glucosylmutase: treY (HLG70_06745).
(6) 1-alpha-D-[(1->4)-alpha-D-Glucosyl](n-1)-alpha-D-glucopyranoside <=> alpha,alpha-Trehalose. 1-alpha-D-[(1->4)-alpha-D-Glucosyl](n-1)-alpha-D-glucopyranoside + H2O <=> alpha,alpha-Trehalose + Maltodextrin (R11256, EC 3.2.1.141). Catalysed by maltooligosyltrehalose trehalohydrolase: treZ (HLG70_06755).

[Reaction sequence 19 (genes listed for only part of it)]
(1) Ammonia <=> L-Glutamine. ATP + L-Glutamate + Ammonia <=> ADP + Orthophosphate + L-Glutamine (R00253, EC 6.3.1.2). Catalysed by glutamine synthetase: HLG70_21860.
(2) L-Glutamine <=> Carbamoyl phosphate. 2 ATP + L-Glutamine + HCO3- + H2O <=> 2 ADP + Orthophosphate + L-Glutamate + Carbamoyl phosphate (R00575, EC 6.3.5.5). Catalysed by carbamoyl-phosphate synthase large subunit: carB (HLG70_28840); carbamoyl-phosphate synthase small subunit: carA (HLG70_28835).
(3) Carbamoyl phosphate <=> L-Citrulline. Carbamoyl phosphate + L-Ornithine <=> Orthophosphate + L-Citrulline (R01398, EC 2.1.3.3). Catalysed by ornithine carbamoyltransferase: argF (HLG70_13180).
(4) L-Citrulline <=> N-(L-Arginino)succinate. ATP + L-Citrulline + L-Aspartate <=> AMP + Diphosphate + N-(L-Arginino)succinate (R01954, EC 6.3.4.5). Catalysed by argininosuccinate synthase: argG (HLG70_13210).
(5) N-(L-Arginino)succinate <=> L-Arginine. N-(L-Arginino)succinate <=> Fumarate + L-Arginine (R01086, EC 4.3.2.1). Catalysed by argininosuccinate lyase: argH (HLG70_10730), HLG70_25115.
(6) L-Arginine <=> CO2 + Ammonia. Reaction R13308. No gene is listed for this step.

[Reaction sequence 20 (genes listed for only part of it)]
(1) L-Valine <=> 3-Methyl-2-oxobutanoic acid. Reaction R01214 (HLG70_15325, HLG70_16850), as in step 5 of reaction sequence 1.
(2) 3-Methyl-2-oxobutanoic acid <=> 2-Dehydropantoate. Reaction R01226. No gene is listed for this step.
(3) 2-Dehydropantoate <=> (R)-Pantoate. (R)-Pantoate + NADP+ <=> 2-Dehydropantoate + NADPH + H+ (R02472, EC 1.1.1.169). Catalysed by 2-dehydropantoate 2-reductase: HLG70_01235, panE (HLG70_21460), HLG70_25080.
(4) New starting compound: L-Aspartate <=> beta-Alanine. L-Aspartate <=> beta-Alanine + CO2 (R00489, EC 4.1.1.11). Catalysed by aspartate 1-decarboxylase: HLG70_12705.
(5) (R)-Pantoate + beta-Alanine <=> Pantothenate. ATP + (R)-Pantoate + beta-Alanine <=> AMP + Diphosphate + Pantothenate (R02473, EC 6.3.2.1). Catalysed by pantoate--beta-alanine ligase: panC (HLG70_19355).

[Reaction sequence 21 (genes listed for only part of it)]
(1) Dimethylallyl diphosphate + Isopentenyl diphosphate <=> Geranyl diphosphate. Dimethylallyl diphosphate + Isopentenyl diphosphate <=> Diphosphate + Geranyl diphosphate (R01658, EC 2.5.1.1). Catalysed by farnesyl diphosphate synthase: HLG70_13920.
(2) Geranyl diphosphate + Isopentenyl diphosphate <=> trans,trans-Farnesyl diphosphate. Geranyl diphosphate + Isopentenyl diphosphate <=> Diphosphate + trans,trans-Farnesyl diphosphate (R02003, EC 2.5.1.10). Catalysed by farnesyl diphosphate synthase: HLG70_13920.
(3) trans,trans-Farnesyl diphosphate + Isopentenyl diphosphate <=> Geranylgeranyl diphosphate. Reaction R02061. No gene is listed for this step.

[Further reactions]
* 3-Oxo-OPC8-CoA <=> OPC6-CoA. OPC6-CoA + Acetyl-CoA <=> CoA + 3-Oxo-OPC8-CoA (R07891, EC 2.3.1.16). Catalysed by acetyl-CoA acyltransferase: HLG70_01720, HLG70_03885.
* 3-Oxo-OPC6-CoA <=> OPC4-CoA. OPC4-CoA + Acetyl-CoA <=> CoA + 3-Oxo-OPC6-CoA (R07895, EC 2.3.1.16). Catalysed by acetyl-CoA acyltransferase: HLG70_01720, HLG70_03885.
* 3-Oxo-OPC4-CoA <=> (+)-7-Isojasmonic acid CoA. (+)-7-Isojasmonic acid CoA + Acetyl-CoA <=> CoA + 3-Oxo-OPC4-CoA (R07899, EC 2.3.1.16). Catalysed by acetyl-CoA acyltransferase: HLG70_01720, HLG70_03885.
* Geranylgeranyl diphosphate <=> Prephytoene diphosphate. 2 Geranylgeranyl diphosphate <=> Diphosphate + Prephytoene diphosphate (R02065, EC 2.5.1.32). Catalysed by 15-cis-phytoene synthase: hpnD (HLG70_03085).
* Prephytoene diphosphate <=> 15-cis-Phytoene. Prephytoene diphosphate <=> Diphosphate + 15-cis-Phytoene (R04218, EC 2.5.1.32). Catalysed by 15-cis-phytoene synthase: hpnD.
* Acetyl-CoA <=> Acetoacetyl-CoA. 2 Acetyl-CoA <=> CoA + Acetoacetyl-CoA (R00238, EC 2.3.1.16, 2.3.1.9). Catalysed by acetyl-CoA C-acetyltransferase: HLG70_01740, HLG70_02055, HLG70_04865, HLG70_11595, HLG70_21245; acetyl-CoA acyltransferase: HLG70_01720, HLG70_03885.
* (S)-3-Hydroxy-3-methylglutaryl-CoA <=> (R)-Mevalonate. (R)-Mevalonate + CoA + 2 NAD+ <=> (S)-3-Hydroxy-3-methylglutaryl-CoA + 2 NADH + 2 H+ (R02081, EC 1.1.1.88). Catalysed by hydroxymethylglutaryl-CoA reductase: HLG70_09220.
* trans-Anhydromevalonate 5-phosphate <=> Isopentenyl phosphate. trans-Anhydromevalonate 5-phosphate <=> Isopentenyl phosphate + CO2 (R12895, EC 4.1.1.126). Catalysed by flavin prenyltransferase: HLG70_23805.
* (5S,6S)-6-Amino-5-hydroxycyclohexa-1,3-diene-1-carboxylate <=> (1R,6S)-6-Amino-5-oxocyclohex-2-ene-1-carboxylate (R09707, EC 5.3.3.17). Catalysed by trans-2,3-dihydro-3-hydroxyanthranilate isomerase: HLG70_11980.
* Demethylmenaquinol <=> Menaquinol. Demethylmenaquinol + S-Adenosyl-L-methionine <=> Menaquinol + S-Adenosyl-L-homocysteine (R09736, EC 2.1.1.163). Catalysed by demethylmenaquinone methyltransferase / 2-methoxy-6-polyprenyl-1,4-benzoquinol methylase: ubiE.
* D-Fructose 6-phosphate <=> D-Mannose 6-phosphate. D-Mannose 6-phosphate <=> D-Fructose 6-phosphate (R00772, EC 5.3.1.8). Catalysed by mannose-1-phosphate guanylyltransferase / mannose-6-phosphate isomerase: HLG70_01820.
* D-Mannose 6-phosphate <=> D-Mannose 1-phosphate (R01818, EC 5.4.2.8). Catalysed by phosphomannomutase / phosphoglucomutase: HLG70_01845, HLG70_25915.
* D-Mannose 1-phosphate <=> GDP-mannose. GTP + D-Mannose 1-phosphate <=> Diphosphate + GDP-mannose (R00885, EC 2.7.7.13). Catalysed by mannose-1-phosphate guanylyltransferase / mannose-6-phosphate isomerase: HLG70_01820.
* Anthranilate <=> Anthraniloyl-CoA. ATP + Anthranilate + CoA <=> AMP + Diphosphate + Anthraniloyl-CoA (R00982, EC 6.2.1.32). Catalysed by 2-aminobenzoate-CoA ligase: HLG70_19150.
* Anthraniloyl-CoA <=> 2-Methylquinolin-4-ol. Anthraniloyl-CoA + 2 Malonyl-CoA <=> 2-Methylquinolin-4-ol + 3 CO2 + 3 CoA (R12049, EC 2.3.1.-). Catalysed by acyl carrier protein: HLG70_07370, acpP (HLG70_15140).
* Indoleglycerol phosphate <=> Indole. Indoleglycerol phosphate <=> Indole + D-Glyceraldehyde 3-phosphate (R02340, EC 4.2.1.20). Catalysed by tryptophan synthase alpha chain: trpA; tryptophan synthase beta chain: trpB.
* L-Methionine <=> S-Adenosyl-L-methionine. Orthophosphate + Diphosphate + S-Adenosyl-L-methionine <=> ATP + L-Methionine + H2O (R00177, EC 2.5.1.6). Catalysed by S-adenosylmethionine synthetase: metK (HLG70_22755).
* L-Serine <=> O-Acetyl-L-serine. L-Serine + Acetyl-CoA <=> O-Acetyl-L-serine + CoA (R00586, EC 2.3.1.30). Catalysed by serine O-acetyltransferase: HLG70_01860.
* Prephenate <=> L-Arogenate. Oxaloacetate + L-Arogenate <=> L-Aspartate + Prephenate (R01731, EC 2.6.1.57). Catalysed by aromatic-amino-acid transaminase: HLG70_03790.
* L-Arogenate <=> L-Phenylalanine. L-Arogenate <=> L-Phenylalanine + H2O + CO2 (R00691, EC 4.2.1.51). Catalysed by chorismate mutase / prephenate dehydratase: pheA.
* L-Glutamate + L-Cysteine => gamma-L-Glutamyl-L-cysteine. ATP + L-Glutamate + L-Cysteine <=> ADP + Orthophosphate + gamma-L-Glutamyl-L-cysteine (R00894, EC 6.3.2.2). Catalysed by glutamate---cysteine ligase: HLG70_19640.
* L-Histidine => Hercynine. L-Histidine + 3 S-Adenosyl-L-methionine + H+ <=> Hercynine + 3 S-Adenosyl-L-homocysteine (R01169, EC 2.1.1.44). Catalysed by L-histidine Nalpha-methyltransferase: egtD (HLG70_13330).
* trans,trans-Farnesyl diphosphate <=> di-trans,poly-cis-Undecaprenyl diphosphate. trans,trans-Farnesyl diphosphate + 8 Isopentenyl diphosphate <=> di-trans,poly-cis-Undecaprenyl diphosphate + 8 Diphosphate (R06447, EC 2.5.1.31). Catalysed by undecaprenyl diphosphate synthase: uppS (HLG70_09975).
* trans,trans-Farnesyl diphosphate <=> all-trans-Octaprenyl diphosphate. trans,trans-Farnesyl diphosphate + 5 Isopentenyl diphosphate <=> all-trans-Octaprenyl diphosphate + 5 Diphosphate (R09248, EC 2.5.1.90). Catalysed by octaprenyl-diphosphate synthase: ispB (HLG70_23590).
* S-Farnesyl protein <=> Protein C-terminal S-farnesyl-L-cysteine. S-Farnesyl protein + H2O <=> Protein C-terminal S-farnesyl-L-cysteine + Peptide (R09845, EC 3.4.24.84). Catalysed by STE24 endopeptidase: HLG70_14230.
* Acyl-carrier protein + Malonyl-CoA <=> Malonyl-[acyl-carrier protein]. Malonyl-CoA + Acyl-carrier protein <=> CoA + Malonyl-[acyl-carrier protein] (R01626, EC 2.3.1.39). Catalysed by [acyl-carrier-protein] S-malonyltransferase: fabD (HLG70_15150).
* Acetyl-CoA <=> Malonyl-CoA. ATP + Acetyl-CoA + HCO3- <=> ADP + Orthophosphate + Malonyl-CoA (R00742, EC 6.4.1.2). Catalysed by acetyl-CoA carboxylase, biotin carboxylase subunit: HLG70_15400, accC (HLG70_18965); acetyl-CoA carboxylase carboxyl transferase subunit alpha: HLG70_01445; acetyl-CoA carboxylase carboxyl transferase subunit beta: HLG70_15220; acetyl-CoA carboxylase biotin carboxyl carrier protein: HLG70_18970.
* Acetaldehyde <=> Acetate. Acetaldehyde + NAD+ + H2O <=> Acetate + NADH + H+ (R00710, EC 1.2.1.3). Catalysed by aldehyde dehydrogenase (NAD+): HLG70_10885, HLG70_25275.
* Acetate <=> Acetyl-CoA. ATP + Acetate + CoA <=> AMP + Diphosphate + Acetyl-CoA (R00235, EC 6.2.1.1). Catalysed by acetyl-CoA synthetase: HLG70_11535, HLG70_14800, acs (HLG70_14985), HLG70_25145.
* Propanoyl-CoA + Acetyl-CoA <=> 2-Methylacetoacetyl-CoA. Propanoyl-CoA + Acetyl-CoA <=> CoA + 2-Methylacetoacetyl-CoA (R00927, EC 2.3.1.16). Catalysed by acetyl-CoA acyltransferase: HLG70_01720, HLG70_03885.
* Acetaldehyde <=> Acetate. Acetaldehyde + NADP+ + H2O <=> Acetate + NADPH + H+ (R00711, EC 1.2.1.-). Catalysed by aldehyde dehydrogenase: HLG70_20005.
* Malonyl-CoA <=> Dodecanoyl-[acyl-carrier protein]. Malonyl-CoA + Acetyl-CoA <=> Dodecanoyl-[acyl-carrier protein] (R11671). Catalysed by 3-oxoacyl-[acyl-carrier protein] reductase: HLG70_00405, HLG70_00710, HLG70_03100, HLG70_07740, HLG70_08680, HLG70_10895, HLG70_11355, fabG (HLG70_15145), HLG70_17620, HLG70_17845, HLG70_23935, HLG70_24045, HLG70_25280, HLG70_26800, HLG70_26810, HLG70_26815, HLG70_27335, HLG70_29260; enoyl-[acyl-carrier protein] reductase I: fabI (HLG70_18395), fabI (HLG70_28245); [acyl-carrier-protein] S-malonyltransferase: fabD.
* 4-Hydroxybenzoyl-CoA <=> 4-Hydroxybenzoate. 4-Hydroxybenzoyl-CoA + H2O <=> 4-Hydroxybenzoate + CoA (R01301, EC 3.1.2.23). Catalysed by 4-hydroxybenzoyl-CoA thioesterase: HLG70_19145.
* L-Aspartate <=> Oxaloacetate. L-Aspartate + 2-Oxoglutarate <=> Oxaloacetate + L-Glutamate (R00355, EC 2.6.1.1). Catalysed by aspartate aminotransferase: HLG70_08410, HLG70_24505.
* Pyruvate <=> Phosphoenolpyruvate. ATP + Pyruvate + H2O <=> AMP + Phosphoenolpyruvate + Orthophosphate (R00199, EC 2.7.9.2). Catalysed by pyruvate, water dikinase: ppsA (HLG70_09905).
* Pyruvate <=> Phosphoenolpyruvate. ATP + Pyruvate <=> ADP + Phosphoenolpyruvate (R00200, EC 2.7.1.40). Catalysed by pyruvate kinase: pyk (HLG70_00315), pyk (HLG70_17505).
* Pyruvate <=> Acetyl-CoA. Pyruvate + CoA + NAD+ <=> Acetyl-CoA + CO2 + NADH + H+ (R00209, EC 1.2.1.104). Catalysed by pyruvate dehydrogenase E1 component: aceE (HLG70_10435), mdeB (HLG70_14695); dihydrolipoyl dehydrogenase: HLG70_05890, lpdA; pyruvate dehydrogenase E2 component (dihydrolipoyllysine-residue acetyltransferase): aceF (HLG70_10430), HLG70_24000.
* Oxaloacetate <=> Phosphoenolpyruvate. GTP + Oxaloacetate <=> GDP + Phosphoenolpyruvate + CO2 (R00431, EC 4.1.1.32). Catalysed by phosphoenolpyruvate carboxykinase (GTP): HLG70_11530.
* Oxaloacetate <=> Phosphoenolpyruvate. ITP + Oxaloacetate <=> IDP + Phosphoenolpyruvate + CO2 (R00726, EC 4.1.1.32). Catalysed by phosphoenolpyruvate carboxykinase (GTP): HLG70_11530.
* 4-Coumarate <=> 4-Hydroxystyrene. 4-Coumarate <=> 4-Hydroxystyrene + CO2 (R02952, EC 4.1.1.102). Catalysed by flavin prenyltransferase: HLG70_23805.
* L-Tyrosine <=> 3-(4-Hydroxyphenyl)pyruvate. L-Tyrosine + 2-Oxoglutarate <=> 3-(4-Hydroxyphenyl)pyruvate + L-Glutamate (R00734, EC 2.6.1.1, 2.6.1.57, 2.6.1.9). Catalysed by aspartate aminotransferase: HLG70_08410, HLG70_24505; histidinol-phosphate aminotransferase: HLG70_12545, HLG70_14405, HLG70_20840; aromatic-amino-acid transaminase: HLG70_03790.
* Dimethylallyl diphosphate <=> tRNA containing 6-isopentenyladenosine. Dimethylallyl diphosphate + tRNA adenine <=> Diphosphate + tRNA containing 6-isopentenyladenosine (R01122, EC 2.5.1.75). Catalysed by tRNA dimethylallyltransferase: miaA (HLG70_17315).
* Dimethylallyl diphosphate <=> 1-Hydroxy-2-methyl-2-butenyl 4-diphosphate. Dimethylallyl diphosphate + 2 Oxidized ferredoxin + H2O <=> 1-Hydroxy-2-methyl-2-butenyl 4-diphosphate + 2 Reduced ferredoxin + 2 H+ (R08210, EC 1.17.7.4). Catalysed by 4-hydroxy-3-methylbut-2-en-1-yl diphosphate reductase: ispH.
* Isochorismate <=> Salicylate. Isochorismate <=> Salicylate + Pyruvate (R06602, EC 4.2.99.21). Catalysed by isochorismate pyruvate lyase: HLG70_24155.
* 2-Oxoglutarate <=> Succinyl-CoA. 2-Oxoglutarate + CoA + NAD+ <=> Succinyl-CoA + CO2 + NADH + H+ (R08549, EC 1.2.1.105). Catalysed by 2-oxoglutarate dehydrogenase E1 component: HLG70_14660; dihydrolipoyl dehydrogenase: HLG70_05890, lpdA; 2-oxoglutarate dehydrogenase E2 component (dihydrolipoamide succinyltransferase): odhB (HLG70_14655).
* L-Glutamate <=> 2-Oxoglutarate. 2 L-Glutamate + NADP+ <=> L-Glutamine + 2-Oxoglutarate + NADPH + H+ (R00114, EC 1.4.1.13). Catalysed by glutamate synthase (NADPH) large chain: HLG70_20750; glutamate synthase (NADPH) small chain: HLG70_20755.
* L-Glutamate <=> L-Glutamyl 5-phosphate. ATP + L-Glutamate <=> ADP + L-Glutamyl 5-phosphate (R00239, EC 2.7.2.11). Catalysed by glutamate 5-kinase: HLG70_23560.
* L-Glutamate <=> N-Acetyl-L-glutamate. Acetyl-CoA + L-Glutamate <=> CoA + N-Acetyl-L-glutamate (R00259, EC 2.3.1.1). Catalysed by glutamate N-acetyltransferase / amino-acid N-acetyltransferase: argJ (HLG70_19240); amino-acid N-acetyltransferase: argA (HLG70_13060).
* N-Acetyl-L-glutamate <=> N-Acetyl-L-glutamate 5-phosphate. ATP + N-Acetyl-L-glutamate <=> ADP + N-Acetyl-L-glutamate 5-phosphate (R02649, EC 2.7.2.8). Catalysed by acetylglutamate kinase: argB (HLG70_23165).
* L-Glutamate + L-Aspartate 4-semialdehyde <=> 2-Oxoglutarate + L-2,4-Diaminobutanoate (R06977, EC 2.6.1.76). Catalysed by diaminobutyrate-2-oxoglutarate transaminase: ectB (HLG70_12730).
* Uroporphyrinogen I <=> Coproporphyrinogen I. Uroporphyrinogen I <=> Coproporphyrinogen I + 4 CO2 (R04972, EC 4.1.1.37). Catalysed by uroporphyrinogen decarboxylase: hemE.
* Heme <=> Heme O. Heme + H2O + trans,trans-Farnesyl diphosphate <=> Heme O + Diphosphate (R07411, EC 2.5.1.141). Catalysed by heme o synthase: HLG70_20665.
* Heme O <=> Heme A. Heme O + H2O + 2 Acceptor <=> Heme A + 2 Reduced acceptor (R07412, EC 1.17.99.9). Catalysed by heme a synthase: HLG70_20670.
* 3-Phospho-D-glycerate <=> 3-Phospho-D-glyceroyl phosphate. ATP + 3-Phospho-D-glycerate <=> ADP + 3-Phospho-D-glyceroyl phosphate (R01512, EC 2.7.2.3). Catalysed by phosphoglycerate kinase: HLG70_28235.
* 3-Phospho-D-glycerate <=> 3-Phosphonooxypyruvate. 3-Phospho-D-glycerate + NAD+ <=> 3-Phosphonooxypyruvate + NADH + H+ (R01513, EC 1.1.1.95). Catalysed by D-3-phosphoglycerate dehydrogenase / 2-oxoglutarate reductase: HLG70_08480, serA (HLG70_19525).
* L-Serine <=> Pyruvate. L-Serine <=> Pyruvate + Ammonia (R00220, EC 4.3.1.17, 4.3.1.19). Catalysed by L-serine dehydratase: HLG70_14000; threonine dehydratase: HLG70_00350, ilvA (HLG70_08230), HLG70_16305, ilvA (HLG70_23325); L-serine/L-threonine ammonia-lyase: HLG70_08555.
* L-Serine <=> O-Phospho-L-serine. O-Phospho-L-serine + H2O <=> L-Serine + Orthophosphate (R00582, EC 3.1.3.3). Catalysed by phosphoserine phosphatase: serB (HLG70_05945), serB (HLG70_15565).
* O-Phospho-L-serine <=> 3-Phosphonooxypyruvate. O-Phospho-L-serine + 2-Oxoglutarate <=> 3-Phosphonooxypyruvate + L-Glutamate (R04173, EC 2.6.1.52). Catalysed by phosphoserine aminotransferase: serC (HLG70_14415).
* L-Cystathionine <=> L-Homocysteine. L-Cystathionine + H2O <=> L-Homocysteine + Ammonia + Pyruvate (R01286, EC 4.4.1.13). Catalysed by cysteine-S-conjugate beta-lyase: metC (HLG70_08385), metC (HLG70_21195), metC (HLG70_21820).
* L-Homocysteine <=> L-Methionine. 5-Methyltetrahydrofolate + L-Homocysteine <=> Tetrahydrofolate + L-Methionine (R00946, EC 2.1.1.13). Catalysed by 5-methyltetrahydrofolate--homocysteine methyltransferase: metH (HLG70_19420).
* 2-(2'-Methylthio)ethylmalic acid <=> 3-(2'-Methylthio)ethylmalic acid (R08620, EC 4.2.1.170). Catalysed by 3-isopropylmalate/(R)-2-methylmalate dehydratase large subunit: HLG70_10530, leuC, HLG70_25220.
* 2-Oxo-5-methylthiopentanoic acid <=> Homomethionine. 2-Oxo-5-methylthiopentanoic acid + L-Amino acid <=> Homomethionine + 2-Oxo acid (R08622, EC 2.6.1.-). Catalysed by branched-chain amino acid aminotransferase: HLG70_15325, HLG70_16850.
* L-Homocysteine <=> L-Methionine. 5-Methyltetrahydropteroyltri-L-glutamate + L-Homocysteine <=> Tetrahydropteroyltri-L-glutamate + L-Methionine (R04405, EC 2.1.1.14). Catalysed by 5-methyltetrahydropteroyltriglutamate--homocysteine methyltransferase: HLG70_04005, metE (HLG70_13730).
* D-Glycerate <=> 2-Phospho-D-glycerate. D-Glycerate + ATP <=> 2-Phospho-D-glycerate + ADP (R08572, EC 2.7.1.165). Catalysed by glycerate 2-kinase: HLG70_17510.
* 2-Phospho-D-glycerate <=> Phosphoenolpyruvate. 2-Phospho-D-glycerate <=> Phosphoenolpyruvate + H2O (R00658, EC 4.2.1.11). Catalysed by enolase 1/2/3: eno (HLG70_00325), eno (HLG70_14825).
* 2-Phospho-D-glycerate <=> 3-Phospho-D-glycerate (R01518, EC 5.4.2.11). Catalysed by 2,3-bisphosphoglycerate-dependent phosphoglycerate mutase: gpmA (HLG70_23505); 2,3-bisphosphoglycerate-dependent phosphoglycerate mutase: HLG70_28850.
* Ammonia <=> L-Glutamine. L-Glutamine + H2O <=> L-Glutamate + Ammonia (R00256, EC 6.3.5.5). Catalysed by carbamoyl-phosphate synthase large subunit: carB; carbamoyl-phosphate synthase small subunit: carA.
* L-Proline <=> (S)-1-Pyrroline-5-carboxylate. L-Proline + NAD+ <=> (S)-1-Pyrroline-5-carboxylate + NADH + H+ (R01248, EC 1.5.1.2). Catalysed by pyrroline-5-carboxylate reductase: HLG70_06425, HLG70_24250.
* L-Proline <=> (S)-1-Pyrroline-5-carboxylate. L-Proline + NADP+ <=> (S)-1-Pyrroline-5-carboxylate + NADPH + H+ (R01251, EC 1.5.1.2). Catalysed by pyrroline-5-carboxylate reductase: HLG70_06425, HLG70_24250.
* L-Proline <=> (S)-1-Pyrroline-5-carboxylate. L-Proline + Quinone <=> (S)-1-Pyrroline-5-carboxylate + Hydroquinone (R01253, EC 1.5.5.2). Catalysed by proline dehydrogenase: HLG70_11740; RHH-type transcriptional regulator, proline utilization regulon repressor / proline dehydrogenase / delta 1-pyrroline-5-carboxylate dehydrogenase: putA (HLG70_03340).
* ATP + Glycerol <=> ADP + sn-Glycerol 3-phosphate (R00847, EC 2.7.1.30). Catalysed by glycerol kinase: HLG70_03610, glpK (HLG70_19375).
* Links Glycerol and Glycerone. Glycerol + NAD+ <=> Glycerone + NADH + H+ (R01034, EC 1.1.1.6). Catalysed by glycerol dehydrogenase: HLG70_29305.
* Links D-Glyceraldehyde and D-Glycerate. D-Glyceraldehyde + NAD+ + H2O <=> D-Glycerate + NADH + H+ (R01752, EC 1.2.1.3). Catalysed by aldehyde dehydrogenase (NAD+): HLG70_10885, HLG70_25275.
* CDP-diacylglycerol <=> Phosphatidylserine. CDP-diacylglycerol + L-Serine <=> CMP + Phosphatidylserine (R01800, EC 2.7.8.8). Catalysed by CDP-diacylglycerol---serine O-phosphatidyltransferase: pssA (HLG70_16330).
* Phosphatidylserine <=> Phosphatidylethanolamine. Phosphatidylserine <=> Phosphatidylethanolamine + CO2 (R02055, EC 4.1.1.65). Catalysed by phosphatidylserine decarboxylase: psd (HLG70_06565).
* Phosphatidate <=> CDP-diacylglycerol. CTP + Phosphatidate <=> Diphosphate + CDP-diacylglycerol (R01799, EC 2.7.7.41). Catalysed by phosphatidate cytidylyltransferase: HLG70_09970.
* Phosphatidate <=> 1-Acyl-sn-glycerol 3-phosphate. Phosphatidate + CoA <=> 1-Acyl-sn-glycerol 3-phosphate + Acyl-CoA (R02241, EC 2.3.1.51). Catalysed by 1-acyl-sn-glycerol-3-phosphate acyltransferase: HLG70_17470, HLG70_19050.

Name of this pathway: Biosynthesis of secondary metabolites - Achromobacter deleyi
KEGG pathway ady01110
